Gut microbiome atlas model msp_0464: beta-Alanine metabolism
Organism: [Eubacterium] ramulus 2 (metagenomic species pangenome msp_0464)
5 reactions.
The model file names no subsystems; reactions are grouped by the subsystem or pathway that their identifiers have in BiGG, VMH, KEGG or MetaCyc, so a group may be only a fragment of its pathway.

- L-Aspartate + H+ -> CO2 + beta-Alanine in the cytosol. L-Aspartate 1-carboxy-lyase (EC 4.1.1.11, 4.1.1.15), no gene assigned.
- 2-Oxoglutarate + beta-Alanine <-> L-Glutamate + 3-Oxopropanoate in the cytosol. 3-Aminopropanoate:2-oxoglutarate aminotransferase (EC 2.6.1.19, 2.6.1.55), no gene assigned.
- ATP + beta-Alanine + Pantoate -> PPi + AMP + PAN in the cytosol. (R)-Pantoate:beta-alanine ligase (AMP-forming) (EC 6.3.2.1), no gene assigned.
- H2O + NAD + 3-Aminopropanal -> NADH + 2 H+ + beta-Alanine in the cytosol. beta-Aminopropion aldehyde:NAD+ oxidoreductase (EC 1.2.1.3), no gene assigned.
- Acrylyl-CoA + FADH2 -> FAD + Propionyl-CoA in the cytosol. Propanoyl-CoA:(acceptor) 2,3-oxidoreductase (EC 1.3.99.3), no gene assigned.